Valine, leucine, and isoleucine metabolism in Escherichia coli 3 3884
Subsystem of AGORA2 Escherichia coli 3 3884, a genome-scale metabolic model of Escherichia coli 3 3884, version 2.01. It holds 32 reactions and 36 genes.

1. acyl-CoA dehydrogenase (Isobutiryl-CoA), EC 1.3.8.1
   2 isobutyryl-CoA(4-) + O2 → 2 2-Methylprop-2-enoyl-CoA + 2 Water  (cytosol)
   Genes: EC33884_RS12425
   MetaNetX MNXR428

2. (2S)-alpha-Leucine 2,3-aminomutase
   L-leucine ⇌ (3R)-beta-Leucine  (cytosol)
   Genes: EC33884_RS18155

3. dihydroxy-acid dehydratase (2,3-dihydroxy-3-methylbutanoate), EC 4.2.1.9
   (R)-2,3-Dihydroxy-3-methylbutanoate → 3-methyl-2-oxobutanoate + Water  (cytosol)
   Genes: 869689.4.5016.peg
   MetaNetX MNXR68691

4. 3-methyl-2-oxobutanoate synthase, EC 2.3.3.13, 4.1.3.12
   3-Carboxy-3-hydroxy-4-methylpentanoate + Coenzyme A + proton ⇌ 3-methyl-2-oxobutanoate + Acetyl-CoA + Water  (cytosol)
   Genes: 869689.4.4310.peg
   MetaNetX MNXR3135

5. Valine Transaminase, EC 2.6.1.42, 2.6.1.6
   2-Oxoglutarate + L-valine ⇌ 3-methyl-2-oxobutanoate + L-glutamate  (cytosol)
   Genes: 869689.4.5017_18.peg
   KEGG R01214; MetaNetX MNXR96230

6. Valine-pyruvate aminotransferase, reversible, EC 2.6.1.66
   Pyruvate + L-valine ⇌ 3-methyl-2-oxobutanoate + L-alanine  (cytosol)
   Genes: 869689.4.3157.peg
   MetaNetX MNXR5342

7. Isoleucine Transaminase, EC 2.6.1.42
   2-Oxoglutarate + L-isoleucine ⇌ 3-methyl-2-oxopentanoate + L-glutamate  (cytosol)
   Genes: 869689.4.5017_18.peg
   Rhea 24804; KEGG R02199; MetaNetX MNXR96228

8. 2-oxoisovalerate dehydrogenase (acylating; 3-methyl-2-oxopentanoate), EC 1.2.1.25
   3-methyl-2-oxopentanoate + Coenzyme A + Nicotinamide adenine dinucleotide → 2-methylbutanoyl-CoA(4-) + Carbon dioxide + Nicotinamide adenine dinucleotide - reduced  (cytosol)
   MetaNetX MNXR79602

9. (S)-2-methylbutanoyl-CoA:oxygen 2,3-oxidoreductase, EC 1.3.8.1
   2 2-methylbutanoyl-CoA(4-) + O2 → 2 2-methylcrotonoyl-CoA(4-) + 2 Water  (cytosol)
   Genes: EC33884_RS12425
   MetaNetX MNXR79601

10. Leucine Transaminase, EC 2.6.1.42, 2.6.1.6, 2.6.1.67
   2-Oxoglutarate + L-leucine ⇌ 4-methyl-2-oxopentanoate + L-glutamate  (cytosol)
   Genes: 869689.4.5017_18.peg
   Rhea 18324; KEGG R01090; MetaNetX MNXR96229

11. 2-oxoisovalerate dehydrogenase (acylating; 4-methyl-2-oxopentaoate), EC 1.2.1.25
   4-methyl-2-oxopentanoate + Coenzyme A + Nicotinamide adenine dinucleotide ⇌ Carbon dioxide + Isovaleryl-CoA + Nicotinamide adenine dinucleotide - reduced  (cytosol)
   MetaNetX MNXR3955

12. 3 hydroxyisobutyrate dehydrogenase, EC 1.1.1.31
   3-hydroxy-2-methylpropanoate + Nicotinamide adenine dinucleotide → 2-methyl-3-oxopropanoate + proton + Nicotinamide adenine dinucleotide - reduced  (cytosol)
   Genes: EC33884_RS25420 or EC33884_RS18515
   MetaNetX MNXR2960

13. (2R,3S)-3-methylmalate:NAD+ oxidoreductase
   D-erythro-3-Methylmalate + Nicotinamide adenine dinucleotide → 2-Oxobutanoate + Carbon dioxide + Nicotinamide adenine dinucleotide - reduced  (cytosol)
   Genes: 869689.4.4311.peg

14. (S)-2-Aceto-2-hydroxybutanoate pyruvate-lyase (carboxylating), EC 2.2.1.6
   2-Oxobutanoate + Hydroxy ethyl Thiamin diphosphate ⇌ (S)-2-Aceto-2-hydroxybutanoate + Thiamine diphosphate  (cytosol)
   Genes: 869689.4.4306_7.peg or 869689.4.4307_6.peg or 869689.4.5018_7.peg or 869689.4.5019_6.peg or 869689.4.5111_6.peg or 869689.4.5112_7.peg
   MetaNetX MNXR79679

15. (S)-2-Aceto-2-hydroxybutanoate isomerase, EC 1.1.1.86, 5.4.99.3
   (S)-2-Aceto-2-hydroxybutanoate ⇌ (R)-3-Hydroxy-3-methyl-2-oxopentanoate  (cytosol)
   Genes: (WP_000024951.1 or EC33884_RS25800) or (EC33884_RS25800 or WP_000024951.1)
   MetaNetX MNXR76597

16. (R)-2,3-Dihydroxy-3-methylpentanoate:NADP+ oxidoreductase, EC 1.1.1.86
   (R)-2,3-Dihydroxy-3-methylpentanoate + Nicotinamide adenine dinucleotide phosphate ⇌ (R)-3-Hydroxy-3-methyl-2-oxopentanoate + proton + Nicotinamide adenine dinucleotide phosphate - reduced  (cytosol)
   Genes: (WP_000024951.1 or EC33884_RS25800) or (WP_000024951.1 or EC33884_RS25800)
   MetaNetX MNXR83171

17. ketol-acid reductoisomerase (2-Acetolactate), EC 1.1.1.86
   (S)-2-Aceto-2-hydroxybutanoate + proton + Nicotinamide adenine dinucleotide phosphate - reduced ⇌ (R)-2,3-Dihydroxy-3-methylpentanoate + Nicotinamide adenine dinucleotide phosphate  (cytosol)
   Genes: 869689.4.5012.peg

18. Dihydroxy-acid dehydratase (2,3-dihydroxy-3-methylpentanoate), EC 4.2.1.9
   (R)-2,3-Dihydroxy-3-methylpentanoate → 3-methyl-2-oxopentanoate + Water  (cytosol)
   Genes: 869689.4.5016.peg
   MetaNetX MNXR79704

19. pyruvatethiamin diphosphate acetaldehydetransferase, EC 2.2.1.6
   proton + Pyruvate + Thiamine diphosphate → Carbon dioxide + Hydroxy ethyl Thiamin diphosphate  (cytosol)
   Genes: ((WP_001252744.1 or EC33884_RS26365 or EC33884_RS25830 or EC33884_RS22115) and (EC33884_RS25835 or EC33884_RS22120 or EC33884_RS26360)) or (EC33884_RS21935 or WP_000003820.1) or WP_000168480.1
   MetaNetX MNXR73600

20. 2-Acetolactate pyruvate-lyase (carboxylating), EC 2.2.1.6
   (S)-2-Acetolactate + Thiamine diphosphate ⇌ Hydroxy ethyl Thiamin diphosphate + Pyruvate  (cytosol)
   Genes: 869689.4.4306_7.peg or 869689.4.4307_6.peg or 869689.4.5018_7.peg or 869689.4.5019_6.peg or 869689.4.5111_6.peg or 869689.4.5112_7.peg
   MetaNetX MNXR70454

21. acetolactate synthase, EC 2.2.1.6
   proton + 2 Pyruvate → (S)-2-Acetolactate + Carbon dioxide  (cytosol)
   Genes: WP_000168480.1
   MetaNetX MNXR68259

22. (S)-2-Acetolactate isomerase, EC 5.4.99.3, 1.1.1.86
   (S)-2-Acetolactate ⇌ 2-Oxo-3-hydroxyisovalerate  (cytosol)
   Genes: 869689.4.5012.peg
   MetaNetX MNXR74397

23. ketol-acid reductoisomerase (2,3-dihydroxy-3-methylbutanoate), EC 1.1.1.86
   (R)-2,3-Dihydroxy-3-methylbutanoate + Nicotinamide adenine dinucleotide phosphate ⇌ 2-Oxo-3-hydroxyisovalerate + proton + Nicotinamide adenine dinucleotide phosphate - reduced  (cytosol)
   Genes: 869689.4.5012.peg
   MetaNetX MNXR74267

24. ketol-acid reductoisomerase (2,3-dihydroxy-3-methylbutanoate), EC 1.1.1.86
   (R)-2,3-Dihydroxy-3-methylbutanoate + Nicotinamide adenine dinucleotide phosphate ⇌ (S)-2-Acetolactate + proton + Nicotinamide adenine dinucleotide phosphate - reduced  (cytosol)
   Genes: 869689.4.5012.peg
   MetaNetX MNXR69294

25. Lipoamide synthase, EC 1.2.4.1
   S-Acetyldihydrolipoamide + Thiamine diphosphate → Hydroxy ethyl Thiamin diphosphate + lipoamide  (cytosol)
   Genes: EC33884_RS21935 or WP_000003820.1
   MetaNetX MNXR79609

26. 3-isopropylmalate dehydrogenase (EC 1.1.1.85)
   3-Carboxy-2-hydroxy-4-methylpentanoate + Nicotinamide adenine dinucleotide ⇌ 3-Carboxy-4-methyl-2-oxopentanoate + proton + Nicotinamide adenine dinucleotide - reduced  (cytosol)
   Genes: 869689.4.4311.peg
   MetaNetX MNXR3132

27. 2-Oxo-4-methyl-3-carboxypentanoate decarboxylation, EC 1.1.1.85
   3-Carboxy-4-methyl-2-oxopentanoate + proton → 4-methyl-2-oxopentanoate + Carbon dioxide  (cytosol)
   MetaNetX MNXR3962

28. 3-isopropylmalate dehydratase, EC 4.2.1.33
   3-Carboxy-2-hydroxy-4-methylpentanoate ⇌ 2-Isopropylmaleate + Water  (cytosol)
   Genes: 869689.4.4312_15.peg or 869689.4.4313_16.peg
   MetaNetX MNXR3134

29. 2-isopropylmalate hydratase, EC 4.2.1.33
   2-Isopropylmaleate + Water ⇌ 3-Carboxy-3-hydroxy-4-methylpentanoate  (cytosol)
   Genes: 869689.4.4312_15.peg or 869689.4.4313_16.peg
   MetaNetX MNXR3133

30. 2-Methylacetyl-CoA thiolase, EC 2.3.1.16
   2-methylacetoacetyl-CoA(4-) + Coenzyme A → Acetyl-CoA + Propanoyl-CoA  (cytosol)
   Genes: WP_000438729.1 or WP_000531990.1 or EC33884_RS18520 or EC33884_RS25425
   MetaNetX MNXR342

31. Methylmalonyl Coenzyme A Decarboxylase, EC 4.1.1.9
   proton + (S)-methylmalonyl-CoA(5-) → Carbon dioxide + Propanoyl-CoA  (cytosol)
   Genes: EC33884_RS21350 or WP_000122080.1
   MetaNetX MNXR74464

32. (2R,3S)-2-methylmalyl-CoA hydro-lyase (2-methylfumaryl-CoA-forming)
   L-erythro-3-Methylmalyl-CoA ⇌ Water + proton + Mesaconyl-CoA  (cytosol)
   Genes: EC33884_RS25420 or EC33884_RS18515